A KEGG organism pathway
Organism: Neisseria meningitidis Z2491 (serogroup A) (Prokaryotes > Bacteria > Betaproteobacteria > Neisseria)
Projected from a reference pathway through KEGG orthologs, so not all of it need apply to this organism.

## Reaction sequence 1 (genes listed for only part of it)
Step 1: GTP => 2,5-Diamino-6-(5-phospho-D-ribosylamino)pyrimidin-4(3H)-one. GTP + 4 H2O <=> Formate + 2,5-Diamino-6-(5-phospho-D-ribosylamino)pyrimidin-4(3H)-one + 2 Orthophosphate (R00425, EC 3.5.4.25). Catalysed by GTP cyclohydrolase II: NMA1425; 3,4-dihydroxy 2-butanone 4-phosphate synthase / GTP cyclohydrolase II: NMA1429.
Step 2: 2,5-Diamino-6-(5-phospho-D-ribosylamino)pyrimidin-4(3H)-one => 5-Amino-6-(5'-phosphoribosylamino)uracil. 2,5-Diamino-6-(5-phospho-D-ribosylamino)pyrimidin-4(3H)-one + H2O <=> 5-Amino-6-(5'-phosphoribosylamino)uracil + Ammonia (R03459, EC 3.5.4.26). Catalysed by diaminohydroxyphosphoribosylaminopyrimidine deaminase / 5-amino-6-(5-phosphoribosylamino)uracil reductase: NMA0644.
Step 3: 5-Amino-6-(5'-phosphoribosylamino)uracil => 5-Amino-6-(5'-phospho-D-ribitylamino)uracil. 5-Amino-6-(5'-phospho-D-ribitylamino)uracil + NADP+ <=> 5-Amino-6-(5'-phosphoribosylamino)uracil + NADPH + H+ (R03458, EC 1.1.1.193). Catalysed by diaminohydroxyphosphoribosylaminopyrimidine deaminase / 5-amino-6-(5-phosphoribosylamino)uracil reductase: NMA0644.
Step 4: 5-Amino-6-(5'-phospho-D-ribitylamino)uracil => 5-Amino-6-(1-D-ribitylamino)uracil. Reaction R07280. No gene is listed for this step.
Step 5: New starting compound: D-Ribulose 5-phosphate => L-3,4-Dihydroxybutan-2-one 4-phosphate. D-Ribulose 5-phosphate <=> L-3,4-Dihydroxybutan-2-one 4-phosphate + Formate (R07281, EC 4.1.99.12). Catalysed by 3,4-dihydroxy 2-butanone 4-phosphate synthase / GTP cyclohydrolase II: NMA1429.
Step 6: 5-Amino-6-(1-D-ribitylamino)uracil + L-3,4-Dihydroxybutan-2-one 4-phosphate => 6,7-Dimethyl-8-(D-ribityl)lumazine. 5-Amino-6-(1-D-ribitylamino)uracil + L-3,4-Dihydroxybutan-2-one 4-phosphate <=> 6,7-Dimethyl-8-(D-ribityl)lumazine + 2 H2O + Orthophosphate (R04457, EC 2.5.1.78). Catalysed by 6,7-dimethyl-8-ribityllumazine synthase: NMA0886.
Step 7: 6,7-Dimethyl-8-(D-ribityl)lumazine => Riboflavin. 2 6,7-Dimethyl-8-(D-ribityl)lumazine <=> Riboflavin + 5-Amino-6-(1-D-ribitylamino)uracil (R00066, EC 2.5.1.9). Catalysed by riboflavin synthase: NMA1416.
Step 8: Riboflavin => FMN. ATP + Riboflavin <=> ADP + FMN (R00549, EC 2.7.1.26). Catalysed by riboflavin kinase / FMN adenylyltransferase: NMA0621.
Step 9: FMN => FAD. ATP + FMN <=> Diphosphate + FAD (R00161, EC 2.7.7.2). Catalysed by riboflavin kinase / FMN adenylyltransferase: NMA0621.

## Further reactions
FMN => Reduced FMN. Reduced FMN + NAD+ <=> FMN + NADH + H+ (R05705, EC 1.5.1.36). Catalysed by flavin reductase (NADH): NMA0614.
Dimethylallyl phosphate + Reduced FMN => Prenylated FMNH2. Dimethylallyl phosphate + Reduced FMN <=> Prenylated FMNH2 + Orthophosphate (R11225, EC 2.5.1.129). Catalysed by flavin prenyltransferase: NMA0507.
Riboflavin => Reduced riboflavin. Reduced riboflavin + NAD+ <=> Riboflavin + NADH + H+ (R09750, EC 1.5.1.36). Catalysed by flavin reductase (NADH): NMA0614.
FAD => FADH2. FADH2 + NAD+ <=> FAD + NADH + H+ (R09748, EC 1.5.1.36). Catalysed by flavin reductase (NADH): NMA0614.
Dimethylallyl diphosphate => Dimethylallyl phosphate. Dimethylallyl diphosphate + H2O <=> Dimethylallyl phosphate + Orthophosphate (R12896, EC 3.6.1.-). Catalysed by ADP-ribose diphosphatase: NMA1263.

This pathway is Riboflavin metabolism - Neisseria meningitidis Z2491 (serogroup A).
KEGG pathway nma00740
Class: Metabolism > Metabolism of cofactors and vitamins
